L-glutamate degradation V (via hydroxyglutarate) in an organism or community that the file does not name
Subsystem of AOryzifermentans (Anna-cell/mimeco), a genome-scale metabolic model of an organism or community that the file does not name. It holds 8 reactions and 2 genes.

- NAD + (S)-2-Hydroxyglutarate <-> H+ + NADH + 2-Oxoglutarate in the cytosol. (S)-alpha-hydroxyglutarate dehydrogenase (EC 1.1.1.399), encoded by WP_006115262.1. MetaNetX MNXR95630.
- NAD + 2-Hydroxyglutarate <-> H+ + NADH + 2-Oxoglutarate in the cytosol. rxn11732 (EC 1.1.1.399), encoded by WP_006115262.1. KEGG R08198; MetaNetX MNXR111769.
- NAD + (R)-2-Hydroxyglutarate <-> H+ + NADH + 2-Oxoglutarate in the cytosol. KETOGLUTREDUCT-RXN (EC 1.1.1.399), encoded by WP_006115262.1.
- Acetate + Butyryl-CoA <-> Acetyl-CoA + Butyrate in the cytosol. Butanoyl-CoA:acetate CoA-transferase (EC 2.8.3.1, 2.8.3.8), encoded by WP_089179442.1. KEGG R01179; MetaNetX MNXR106854.
- Acetate + Acetoacetyl-CoA <-> Acetyl-CoA + Acetoacetate in the cytosol. Acetoacetyl-CoA:acetate CoA-transferase (EC 2.8.3.1, 2.8.3.8), encoded by WP_089179442.1. KEGG R01359; MetaNetX MNXR95193.
- H+ + Acetyl-CoA + 3-Hydroxy-5-oxohexanoate <-> Acetate + 3-Hydroxy-5-oxohexanoyl-CoA in the cytosol. 3-hydroxy-5-oxohexanoyl-CoA:acetate CoA-transferase (EC 2.8.3.1, 2.8.3.8), encoded by WP_089179442.1. KEGG R07832; MetaNetX MNXR111417.
- Acetate + Acyl-CoA -> H+ + Acetyl-CoA + Alkanate in the cytosol. Acyl-CoA:acetate CoA-transferase (EC 2.8.3.1, 2.8.3.8), encoded by WP_089179442.1. KEGG R00393; MetaNetX MNXR106511.
- Acetyl-CoA + Hexanoate <-> Acetate + Hexanoyl-CoA in the cytosol. Acetyl-CoA:hexanoate-CoA transferase (EC 2.8.3.1, 2.8.3.8), encoded by WP_089179442.1.

Genes: WP_089179442.1, WP_006115262.1